A KEGG organism pathway
Organism: Staphylococcus aureus subsp. aureus ED98 (Prokaryotes > Bacteria > Bacilli > Staphylococcus) (part 4 of 6)
Projected from a reference pathway through KEGG orthologs, so not all of it need apply to this organism.

## Reaction sequence 62 (genes listed for only part of it)
2) alpha-D-Galactose <=> alpha-D-Galactose 1-phosphate. Reaction R01092. No gene is listed for this step.
3) alpha-D-Galactose 1-phosphate + UDP-glucose <=> UDP-alpha-D-galactose + D-Glucose 1-phosphate. Reaction R00955. No gene is listed for this step.
4) UDP-alpha-D-galactose <=> UDP-glucose. UDP-glucose <=> UDP-alpha-D-galactose (R00291, EC 5.1.3.2). Catalysed by UDP-glucose 4-epimerase: SAAV_0096.

## Further reactions
  (S)-3-Hydroxyhexadecanoyl-CoA <=> 3-Oxopalmitoyl-CoA. (S)-3-Hydroxyhexadecanoyl-CoA + NAD+ <=> 3-Oxopalmitoyl-CoA + NADH + H+ (R04737, EC 1.1.1.35). Catalysed by 3-hydroxyacyl-CoA dehydrogenase: SAAV_0197.
  3-Oxopalmitoyl-CoA <=> Tetradecanoyl-CoA + Acetyl-CoA. Tetradecanoyl-CoA + Acetyl-CoA <=> CoA + 3-Oxopalmitoyl-CoA (R03991, EC 2.3.1.16). Catalysed by acetyl-CoA acyltransferase: SAAV_0196.
  (S)-3-Hydroxytetradecanoyl-CoA <=> 3-Oxotetradecanoyl-CoA. (S)-3-Hydroxytetradecanoyl-CoA + NAD+ <=> 3-Oxotetradecanoyl-CoA + NADH (R04739, EC 1.1.1.35). Catalysed by 3-hydroxyacyl-CoA dehydrogenase: SAAV_0197.
  3-Oxotetradecanoyl-CoA <=> Lauroyl-CoA + Acetyl-CoA. Lauroyl-CoA + Acetyl-CoA <=> CoA + 3-Oxotetradecanoyl-CoA (R03858, EC 2.3.1.16). Catalysed by acetyl-CoA acyltransferase: SAAV_0196.
  (S)-3-Hydroxydodecanoyl-CoA <=> 3-Oxododecanoyl-CoA. (S)-3-Hydroxydodecanoyl-CoA + NAD+ <=> 3-Oxododecanoyl-CoA + NADH + H+ (R04741, EC 1.1.1.35). Catalysed by 3-hydroxyacyl-CoA dehydrogenase: SAAV_0197.
  3-Oxododecanoyl-CoA <=> Decanoyl-CoA + Acetyl-CoA. Decanoyl-CoA + Acetyl-CoA <=> CoA + 3-Oxododecanoyl-CoA (R04742, EC 2.3.1.16). Catalysed by acetyl-CoA acyltransferase: SAAV_0196.
  (S)-Hydroxydecanoyl-CoA <=> 3-Oxodecanoyl-CoA. (S)-Hydroxydecanoyl-CoA + NAD+ <=> 3-Oxodecanoyl-CoA + NADH + H+ (R04743, EC 1.1.1.35). Catalysed by 3-hydroxyacyl-CoA dehydrogenase: SAAV_0197.
  3-Oxodecanoyl-CoA <=> Octanoyl-CoA + Acetyl-CoA. Octanoyl-CoA + Acetyl-CoA <=> CoA + 3-Oxodecanoyl-CoA (R03778, EC 2.3.1.16). Catalysed by acetyl-CoA acyltransferase: SAAV_0196.
  (S)-3-Hydroxyoctanoyl-CoA <=> 3-Oxooctanoyl-CoA. (S)-3-Hydroxyoctanoyl-CoA + NAD+ <=> 3-Oxooctanoyl-CoA + NADH + H+ (R04745, EC 1.1.1.35). Catalysed by 3-hydroxyacyl-CoA dehydrogenase: SAAV_0197.
  3-Oxooctanoyl-CoA <=> Hexanoyl-CoA + Acetyl-CoA. Hexanoyl-CoA + Acetyl-CoA <=> CoA + 3-Oxooctanoyl-CoA (R04747, EC 2.3.1.16). Catalysed by acetyl-CoA acyltransferase: SAAV_0196.
  (S)-Hydroxyhexanoyl-CoA <=> 3-Oxohexanoyl-CoA. (S)-Hydroxyhexanoyl-CoA + NAD+ <=> 3-Oxohexanoyl-CoA + NADH + H+ (R04748, EC 1.1.1.35). Catalysed by 3-hydroxyacyl-CoA dehydrogenase: SAAV_0197.
  3-Oxohexanoyl-CoA <=> Butanoyl-CoA + Acetyl-CoA. Acetyl-CoA + Butanoyl-CoA <=> CoA + 3-Oxohexanoyl-CoA (R01177, EC 2.3.1.16, 2.3.1.9). Catalysed by acetyl-CoA C-acetyltransferase: SAAV_0322, atoB; acetyl-CoA acyltransferase: SAAV_0196.
  (S)-3-Hydroxybutanoyl-CoA <=> Acetoacetyl-CoA. (S)-3-Hydroxybutanoyl-CoA + NAD+ <=> Acetoacetyl-CoA + NADH + H+ (R01975, EC 1.1.1.35). Catalysed by 3-hydroxyacyl-CoA dehydrogenase: SAAV_0197.
  Propenoyl-CoA <=> Propanoyl-CoA. Propanoyl-CoA + NADP+ <=> Propenoyl-CoA + NADPH + H+ (R00919, EC 1.3.1.-). Catalysed by acrylyl-CoA reductase (NADPH): SAAV_2435.
  Catechol <=> 2-Hydroxymuconate semialdehyde. Catechol + Oxygen <=> 2-Hydroxymuconate semialdehyde (R00816, EC 1.13.11.2). Catalysed by catechol 2,3-dioxygenase: SAAV_1166, SAAV_2587.
  2-Hydroxymuconate <=> gamma-Oxalocrotonate (R03966, EC 5.3.2.6). Catalysed by 4-oxalocrotonate tautomerase: dmpI (SAAV_1343).
  Acetaldehyde <=> Acetyl-CoA. Acetaldehyde + CoA + NAD+ <=> Acetyl-CoA + NADH + H+ (R00228, EC 1.2.1.10). Catalysed by acetaldehyde dehydrogenase / alcohol dehydrogenase: SAAV_0116.
  4-Methylcatechol <=> 2-Hydroxy-5-methyl-cis,cis-muconic semialdehyde. 4-Methylcatechol + Oxygen <=> 2-Hydroxy-5-methyl-cis,cis-muconic semialdehyde (R05295, EC 1.13.11.2). Catalysed by catechol 2,3-dioxygenase: SAAV_1166, SAAV_2587.
  2-Hydroxy-5-methyl-cis,cis-muconate <=> 2-Oxo-5-methyl-cis-muconate (R05389, EC 5.3.2.6). Catalysed by 4-oxalocrotonate tautomerase: dmpI.
  3-Oxo-OPC8-CoA <=> OPC6-CoA. OPC6-CoA + Acetyl-CoA <=> CoA + 3-Oxo-OPC8-CoA (R07891, EC 2.3.1.16). Catalysed by acetyl-CoA acyltransferase: SAAV_0196.
  3-Oxo-OPC6-CoA <=> OPC4-CoA. OPC4-CoA + Acetyl-CoA <=> CoA + 3-Oxo-OPC6-CoA (R07895, EC 2.3.1.16). Catalysed by acetyl-CoA acyltransferase: SAAV_0196.
  3-Oxo-OPC4-CoA <=> (+)-7-Isojasmonic acid CoA. (+)-7-Isojasmonic acid CoA + Acetyl-CoA <=> CoA + 3-Oxo-OPC4-CoA (R07899, EC 2.3.1.16). Catalysed by acetyl-CoA acyltransferase: SAAV_0196.
  Pyruvate <=> Oxaloacetate. ATP + Pyruvate + HCO3- <=> ADP + Orthophosphate + Oxaloacetate (R00344, EC 6.4.1.1). Catalysed by pyruvate carboxylase: pyc (SAAV_1080).
  2-Oxoglutarate <=> L-Glutamate. L-Glutamate + NADP+ + H2O <=> 2-Oxoglutarate + Ammonia + NADPH + H+ (R00248, EC 1.4.1.13). Catalysed by glutamate synthase (NADPH) large chain: gltB (SAAV_0414); glutamate synthase (NADPH) small chain: gltD (SAAV_0415).
  D-Erythrose 4-phosphate + Glycerone phosphate <=> Sedoheptulose 1,7-bisphosphate. Sedoheptulose 1,7-bisphosphate <=> Glycerone phosphate + D-Erythrose 4-phosphate (R01829, EC 4.1.2.13). Catalysed by fructose-bisphosphate aldolase, class I: fdaB; fructose-bisphosphate aldolase, class II: fbaA.
  5'-Methylthioadenosine <=> 5-Methylthio-D-ribose. 5'-Methylthioadenosine + H2O <=> Adenine + 5-Methylthio-D-ribose (R01401, EC 3.2.2.9). Catalysed by adenosylhomocysteine nucleosidase: mtn.
  5'-Methylthioadenosine <=> S-Methyl-5-thio-D-ribose 1-phosphate. 5'-Methylthioadenosine + Orthophosphate <=> Adenine + S-Methyl-5-thio-D-ribose 1-phosphate (R01402, EC 2.4.2.28). Catalysed by purine-nucleoside/S-methyl-5'-thioadenosine phosphorylase / adenosine deaminase: SAAV_1158.
  CTP + D-Ribitol 5-phosphate <=> CDP-ribitol. CTP + D-Ribitol 5-phosphate <=> Diphosphate + CDP-ribitol (R02921, EC 2.7.7.40). Catalysed by D-ribitol-5-phosphate cytidylyltransferase: ispD (SAAV_0219), ispD_1 (SAAV_0223).
  Glutaryl-CoA <=> Crotonoyl-CoA. Glutaryl-CoA + Electron-transferring flavoprotein <=> Crotonoyl-CoA + Reduced electron-transferring flavoprotein + CO2 (R02488, EC 1.3.8.6). Catalysed by glutaryl-CoA dehydrogenase: SAAV_0198.
  Hydroxypyruvate <=> D-Glycerate. D-Glycerate + NAD+ <=> Hydroxypyruvate + NADH + H+ (R01388, EC 1.1.1.26). Catalysed by glyoxylate reductase: SAAV_0890.
  D-Glycerate <=> 2-Phospho-D-glycerate. D-Glycerate + ATP <=> 2-Phospho-D-glycerate + ADP (R08572, EC 2.7.1.165). Catalysed by glycerate 2-kinase: SAAV_0704, SAAV_2498.
  2-Phosphoglycolate <=> Glycolate. 2-Phosphoglycolate + H2O <=> Glycolate + Orthophosphate (R01334, EC 3.1.3.18). Catalysed by phosphoglycolate phosphatase: SAAV_0518, SAAV_0535.
  Uridine <=> alpha-D-Ribose 1-phosphate. Uridine + Orthophosphate <=> Uracil + alpha-D-Ribose 1-phosphate (R01876, EC 2.4.2.2). Catalysed by pyrimidine-nucleoside phosphorylase: pdp (SAAV_2191).
  Guanosine <=> alpha-D-Ribose 1-phosphate. Guanosine + Orthophosphate <=> Guanine + alpha-D-Ribose 1-phosphate (R02147, EC 2.4.2.1). Catalysed by purine-nucleoside phosphorylase: deoD1 (SAAV_0104), deoD (SAAV_2193); purine-nucleoside/S-methyl-5'-thioadenosine phosphorylase / adenosine deaminase: SAAV_1158.
  Adenylyl-[sulfur-carrier protein] <=> Thiocarboxy-[sulfur-carrier protein]. [Enzyme]-S-sulfanylcysteine + Adenylyl-[sulfur-carrier protein] + Reduced acceptor <=> AMP + Thiocarboxy-[sulfur-carrier protein] + [Enzyme]-cysteine + Acceptor (R07461, EC 2.8.1.4). Catalysed by tRNA uracil 4-sulfurtransferase: thiI (SAAV_1725).
  4-Amino-5-hydroxymethyl-2-methylpyrimidine diphosphate + 2-(2-Carboxy-4-methylthiazol-5-yl)ethyl phosphate <=> Thiamin monophosphate. 4-Amino-5-hydroxymethyl-2-methylpyrimidine diphosphate + 2-(2-Carboxy-4-methylthiazol-5-yl)ethyl phosphate <=> Thiamin monophosphate + Diphosphate + CO2 (R10712, EC 2.5.1.3). Catalysed by thiamine-phosphate pyrophosphorylase: thiE.
  2-Methoxy-6-all-trans-polyprenyl-1,4-benzoquinol <=> 5-Methoxy-2-methyl-3-(all-trans-polyprenyl)benzene-1,4-diol. S-Adenosyl-L-methionine + 2-Methoxy-6-all-trans-polyprenyl-1,4-benzoquinol <=> S-Adenosyl-L-homocysteine + 5-Methoxy-2-methyl-3-(all-trans-polyprenyl)benzene-1,4-diol (R09737, EC 2.1.1.201). Catalysed by demethylmenaquinone methyltransferase / 2-methoxy-6-polyprenyl-1,4-benzoquinol methylase: ubiE.
  Xylitol <=> D-Xylulose. Xylitol + NAD+ <=> D-Xylulose + NADH + H+ (R01896, EC 1.1.1.14). Catalysed by L-iditol 2-dehydrogenase: SAAV_0215.
  N-Succinyl-LL-2,6-diaminoheptanedioate <=> LL-2,6-Diaminoheptanedioate. N-Succinyl-LL-2,6-diaminoheptanedioate + H2O <=> Succinate + LL-2,6-Diaminoheptanedioate (R02734, EC 3.5.1.18). Catalysed by succinyl-diaminopimelate desuccinylase: SAAV_1761, SAAV_2074.
  3-Oxoadipyl-CoA <=> Succinyl-CoA. Succinyl-CoA + Acetyl-CoA <=> CoA + 3-Oxoadipyl-CoA (R00829, EC 2.3.1.16). Catalysed by acetyl-CoA acyltransferase: SAAV_0196.
  Nicotinate D-ribonucleotide <=> Deamino-NAD+. ATP + Nicotinate D-ribonucleotide <=> Diphosphate + Deamino-NAD+ (R03005, EC 2.7.7.18). Catalysed by nicotinate-nucleotide adenylyltransferase: nadD (SAAV_1585).
  Deamino-NAD+ <=> NAD+. ATP + Deamino-NAD+ + Ammonia <=> AMP + Diphosphate + NAD+ (R00189, EC 6.3.1.5). Catalysed by NAD+ synthase: nadE (SAAV_1979).
  L-Leucine <=> 4-Methyl-2-oxopentanoate. L-Leucine + 2-Oxoglutarate <=> 4-Methyl-2-oxopentanoate + L-Glutamate (R01090, EC 2.6.1.42). Catalysed by branched-chain amino acid aminotransferase: ilvE.
  4-Methyl-2-oxopentanoate + Thiamin diphosphate <=> 3-Methyl-1-hydroxybutyl-ThPP + CO2 (R07601, EC 1.2.4.4). Catalysed by 2-oxoisovalerate dehydrogenase E1 component subunit alpha: SAAV_1510; 2-oxoisovalerate dehydrogenase E1 component subunit beta: SAAV_1509.
  3-Methyl-1-hydroxybutyl-ThPP + Enzyme N6-(lipoyl)lysine <=> [Dihydrolipoyllysine-residue (2-methylpropanoyl)transferase] S-(3-methylbutanoyl)dihydrolipoyllysine + Thiamin diphosphate (R07602, EC 1.2.4.4). Catalysed by 2-oxoisovalerate dehydrogenase E1 component subunit alpha: SAAV_1510; 2-oxoisovalerate dehydrogenase E1 component subunit beta: SAAV_1509.
  [Dihydrolipoyllysine-residue (2-methylpropanoyl)transferase] S-(3-methylbutanoyl)dihydrolipoyllysine <=> 3-Methylbutanoyl-CoA + Enzyme N6-(dihydrolipoyl)lysine. 3-Methylbutanoyl-CoA + Enzyme N6-(dihydrolipoyl)lysine <=> CoA + [Dihydrolipoyllysine-residue (2-methylpropanoyl)transferase] S-(3-methylbutanoyl)dihydrolipoyllysine (R04097, EC 2.3.1.168). Catalysed by 2-oxoisovalerate dehydrogenase E2 component (dihydrolipoyl transacylase): SAAV_1508.
  D-Fructose 6-phosphate <=> D-Mannose 6-phosphate. D-Mannose 6-phosphate <=> D-Fructose 6-phosphate (R00772, EC 5.3.1.8). Catalysed by mannose-6-phosphate isomerase: manA1 (SAAV_2198), manA2 (SAAV_2712).
  4-(Cytidine 5'-diphospho)-2-C-methyl-D-erythritol <=> 2-Phospho-4-(cytidine 5'-diphospho)-2-C-methyl-D-erythritol. 4-(Cytidine 5'-diphospho)-2-C-methyl-D-erythritol + ATP <=> 2-Phospho-4-(cytidine 5'-diphospho)-2-C-methyl-D-erythritol + ADP (R05634, EC 2.7.1.148). Catalysed by 4-diphosphocytidyl-2-C-methyl-D-erythritol kinase: ipk (SAAV_0442).
  Anthraniloyl-CoA <=> 2-Methylquinolin-4-ol. Anthraniloyl-CoA + 2 Malonyl-CoA <=> 2-Methylquinolin-4-ol + 3 CO2 + 3 CoA (R12049, EC 2.3.1.-). Catalysed by acyl carrier protein: acpP (SAAV_1205).
  Indoleglycerol phosphate <=> Indole. Indoleglycerol phosphate <=> Indole + D-Glyceraldehyde 3-phosphate (R02340, EC 4.2.1.20). Catalysed by tryptophan synthase alpha chain: trpA; tryptophan synthase beta chain: trpB.
  Acetate <=> Acetyl-CoA. ATP + Acetate + CoA <=> AMP + Diphosphate + Acetyl-CoA (R00235, EC 6.2.1.1). Catalysed by acetyl-CoA synthetase: acs (SAAV_1743), SAAV_2675.
  5,10-Methylenetetrahydrofolate <=> 5-Methyltetrahydrofolate. 5-Methyltetrahydrofolate + NAD+ <=> 5,10-Methylenetetrahydrofolate + NADH + H+ (R07168, EC 1.5.1.54). Catalysed by methionine synthase / methylenetetrahydrofolate reductase (NADH): SAAV_0325.
  Adenosine <=> Inosine. Adenosine + H2O <=> Inosine + Ammonia (R01560, EC 3.5.4.4). Catalysed by purine-nucleoside/S-methyl-5'-thioadenosine phosphorylase / adenosine deaminase: SAAV_1158.
  Inosine <=> Hypoxanthine. Inosine + Orthophosphate <=> Hypoxanthine + alpha-D-Ribose 1-phosphate (R01863, EC 2.4.2.1). Catalysed by purine-nucleoside phosphorylase: deoD1, deoD; purine-nucleoside/S-methyl-5'-thioadenosine phosphorylase / adenosine deaminase: SAAV_1158.
  Thiamin monophosphate <=> Thiamine. Thiamin monophosphate + H2O <=> Thiamine + Orthophosphate (R02135, EC 3.1.3.1, 3.1.3.100). Catalysed by alkaline phosphatase: SAAV_2695; ribosome biogenesis GTPase / thiamine phosphate phosphatase: SAAV_1193.
  Thiamine <=> Thiamin diphosphate. ATP + Thiamine <=> AMP + Thiamin diphosphate (R00619, EC 2.7.6.2). Catalysed by thiamine pyrophosphokinase: SAAV_1195.
  UDP-N-acetyl-alpha-D-glucosamine <=> UDP-2-acetamido-4-dehydro-2,6-dideoxyglucose. UDP-N-acetyl-alpha-D-glucosamine <=> UDP-2-acetamido-4-dehydro-2,6-dideoxyglucose + H2O (R10266, EC 4.2.1.135). Catalysed by UDP-N-acetylglucosamine 4,6-dehydratase: cap5D (SAAV_0120).
  2-trans,6-trans-Farnesal <=> Farnesoic acid. 2-trans,6-trans-Farnesal + NAD+ + H2O <=> Farnesoic acid + NADH + H+ (R08146, EC 1.2.1.3). Catalysed by aldehyde dehydrogenase (NAD+): aldA1 (SAAV_0135), SAAV_2177.
  L-Threonine <=> 2-Oxobutanoate. L-Threonine <=> 2-Oxobutanoate + Ammonia (R00996, EC 4.3.1.19). Catalysed by threonine dehydratase: ilvA1 (SAAV_1422), ilvA2 (SAAV_2109).
  Pimelate <=> Pimeloyl-CoA. ATP + Pimelate + CoA <=> AMP + Diphosphate + Pimeloyl-CoA (R03209, EC 6.2.1.14). Catalysed by 6-carboxyhexanoate--CoA ligase: bioW (SAAV_2489).
  7,8-Dihydroneopterin 3'-triphosphate <=> 6-Pyruvoyltetrahydropterin. 7,8-Dihydroneopterin 3'-triphosphate <=> 6-Pyruvoyltetrahydropterin + Triphosphate (R04286, EC 4.2.3.12). Catalysed by 6-pyruvoyltetrahydropterin/6-carboxytetrahydropterin synthase: SAAV_0673.
  Ammonia <=> L-Glutamine. ATP + L-Glutamate + Ammonia <=> ADP + Orthophosphate + L-Glutamine (R00253, EC 6.3.1.2). Catalysed by glutamine synthetase: femC (SAAV_1283).
  L-Arginine <=> L-Ornithine + Urea. L-Arginine + H2O <=> L-Ornithine + Urea (R00551, EC 3.5.3.1). Catalysed by arginase: rocF (SAAV_2218).
  O-Phospho-L-homoserine <=> L-Threonine. O-Phospho-L-homoserine + H2O <=> L-Threonine + Orthophosphate (R01466, EC 4.2.3.1). Catalysed by threonine synthase: thrC (SAAV_1309).
  Ascorbate <=> L-Ascorbate 6-phosphate. Protein N(pi)-phospho-L-histidine + Ascorbate <=> Protein histidine + L-Ascorbate 6-phosphate (R07671, EC 2.7.1.194). Catalysed by ascorbate PTS system EIIA or EIIAB component: SAAV_0299; ascorbate PTS system EIIB component: SAAV_0298; ascorbate PTS system EIIC component: ulaA (SAAV_0297).
  L-Serine <=> Pyruvate. L-Serine <=> Pyruvate + Ammonia (R00220, EC 4.3.1.17, 4.3.1.19). Catalysed by L-serine dehydratase: sdaAA (SAAV_2596), sdaAB (SAAV_2597); threonine dehydratase: ilvA1, ilvA2.
  3-Aminopropanal <=> beta-Alanine. 3-Aminopropanal + NAD+ + H2O <=> beta-Alanine + NADH + H+ (R00904, EC 1.2.1.3). Catalysed by aldehyde dehydrogenase (NAD+): aldA1, SAAV_2177.
  8-Amino-7-(carboxyamino)nonanoate <=> Dethiobiotin. 8-Amino-7-(carboxyamino)nonanoate + ATP <=> Dethiobiotin + ADP + Orthophosphate (R12934, EC 6.3.3.3). Catalysed by dethiobiotin synthetase: bioD.
  Decaprenol phosphate + UDP-N-acetyl-D-glucosamine <=> GlcNAc-pyrophosphoryldecaprenol. UDP-N-acetyl-D-glucosamine + Decaprenol phosphate <=> UMP + GlcNAc-pyrophosphoryldecaprenol (R12075, EC 2.7.8.35). Catalysed by UDP-GlcNAc:undecaprenyl-phosphate/decaprenyl-phosphate GlcNAc-1-phosphate transferase: SAAV_0709.
  1D-myo-Inositol 3-phosphate <=> myo-Inositol. 1D-myo-Inositol 3-phosphate + H2O <=> myo-Inositol + Orthophosphate (R01187, EC 3.1.3.25). Catalysed by myo-inositol-1(or 4)-monophosphatase: SAAV_1073, SAAV_2373.
  N4-Acetylaminobutanal <=> 4-Acetamidobutanoate. N4-Acetylaminobutanal + NAD+ + H2O <=> 4-Acetamidobutanoate + NADH + H+ (R05050, EC 1.2.1.3). Catalysed by aldehyde dehydrogenase (NAD+): aldA1, SAAV_2177.
  Sulfite <=> Hydrogen sulfide. Hydrogen sulfide + 3 NADP+ + 3 H2O <=> Sulfite + 3 NADPH + 3 H+ (R00858, EC 1.8.1.2). Catalysed by sulfite reductase (NADPH) flavoprotein alpha-component: SAAV_2687.
  1-Acyl-sn-glycerol 3-phosphate <=> Phosphatidate. Phosphatidate + CoA <=> 1-Acyl-sn-glycerol 3-phosphate + Acyl-CoA (R02241, EC 2.3.1.51). Catalysed by 1-acyl-sn-glycerol-3-phosphate acyltransferase: SAAV_1737.
  [Lipoyl-carrier protein E2]-N6-octanoyl-L-lysine <=> Enzyme N6-(dihydrolipoyl)lysine. [Lipoyl-carrier protein E2]-N6-octanoyl-L-lysine + [Fe-S] cluster scaffold protein carrying a [4Fe-4S]2+ cluster + 2 S-Adenosyl-L-methionine + 2 Reduced [2Fe-2S] ferredoxin + 8 H+ <=> Enzyme N6-(dihydrolipoyl)lysine + [Fe-S] cluster scaffold protein + 2 Hydrogen sulfide + 4 Fe2+ + 2 L-Methionine + 2 5'-Deoxyadenosine + 2 Oxidized [2Fe-2S] ferredoxin (R12423, EC 2.8.1.8). Catalysed by lipoyl synthase: lipA.
  2,5-Dioxopentanoate <=> 2-Oxoglutarate. 2,5-Dioxopentanoate + NADP+ + H2O <=> 2-Oxoglutarate + NADPH + H+ (R00264, EC 1.2.1.3). Catalysed by aldehyde dehydrogenase (NAD+): aldA1, SAAV_2177.
  3-Phospho-D-glycerate <=> 3-Phosphonooxypyruvate. 3-Phospho-D-glycerate + NAD+ <=> 3-Phosphonooxypyruvate + NADH + H+ (R01513, EC 1.1.1.95). Catalysed by D-3-phosphoglycerate dehydrogenase / 2-oxoglutarate reductase: serA (SAAV_1734).
  4-Aminobutanoate <=> Succinate semialdehyde. 4-Aminobutanoate + 2-Oxoglutarate <=> Succinate semialdehyde + L-Glutamate (R01648, EC 2.6.1.19). Catalysed by 4-aminobutyrate aminotransferase: SAAV_2670.
  Phosphatidate <=> CDP-diacylglycerol. CTP + Phosphatidate <=> Diphosphate + CDP-diacylglycerol (R01799, EC 2.7.7.41). Catalysed by phosphatidate cytidylyltransferase: cdsA (SAAV_1236).
  L-Arogenate <=> L-Phenylalanine. L-Arogenate <=> L-Phenylalanine + H2O + CO2 (R00691, EC 4.2.1.51). Catalysed by prephenate dehydratase: pheA.
  L-Glutamate 5-semialdehyde <=> L-Glutamate. L-Glutamate 5-semialdehyde + NADP+ + H2O <=> L-Glutamate + NADPH + H+ (R13148, EC 1.2.1.88). Catalysed by 1-pyrroline-5-carboxylate dehydrogenase: SAAV_2620.
  Choline <=> Betaine aldehyde. Choline + Acceptor <=> Betaine aldehyde + Reduced acceptor (R01025, EC 1.1.99.1). Catalysed by choline dehydrogenase: betA (SAAV_2678).
  Nitrate <=> Nitrite. Nitrate + Hydroquinone <=> Nitrite + Quinone + H2O (R09497, EC 1.7.5.1). Catalysed by nitrate reductase / nitrite oxidoreductase, alpha subunit: narG; nitrate reductase / nitrite oxidoreductase, beta subunit: narH; nitrate reductase gamma subunit: narI.
  D-Glucose 1-phosphate <=> D-Glucose 6-phosphate (R08639, EC 5.4.2.2). Catalysed by phosphoglucomutase: SAAV_2558.
  Hexadecanoic acid <=> Palmitoyl-CoA. ATP + Hexadecanoic acid + CoA <=> AMP + Palmitoyl-CoA + Diphosphate (R01280, EC 6.2.1.3). Catalysed by long-chain-fatty-acid---CoA ligase: SAAV_0199.
  D-Ribose 5-phosphate <=> 5-Phospho-alpha-D-ribose 1-diphosphate. ATP + D-Ribose 5-phosphate <=> AMP + 5-Phospho-alpha-D-ribose 1-diphosphate (R01049, EC 2.7.6.1). Catalysed by ribose-phosphate pyrophosphokinase: prsA (SAAV_0447).
  D-Ribose 5-phosphate + D-Glyceraldehyde 3-phosphate + L-Glutamine <=> Pyridoxal phosphate. D-Ribose 5-phosphate + D-Glyceraldehyde 3-phosphate + L-Glutamine <=> Pyridoxal phosphate + L-Glutamate + 3 H2O + Orthophosphate (R10089, EC 4.3.3.6). Catalysed by pyridoxal 5'-phosphate synthase pdxS subunit: SAAV_0480; pyridoxal 5'-phosphate synthase pdxT subunit: SAAV_0481.
  2-Oxoadipate <=> Glutaryl-CoA. 2-Oxoadipate + CoA + NAD+ <=> Glutaryl-CoA + CO2 + NADH + H+ (R01933, EC 1.2.1.-). Catalysed by dihydrolipoyl dehydrogenase: pdhD, lpdA; 2-oxoglutarate dehydrogenase E2 component (dihydrolipoamide succinyltransferase): sucB.
  Malonyl-[acyl-carrier protein] + Hexadecanoyl-[acp] <=> 3-Oxostearoyl-[acp]. Hexadecanoyl-[acp] + Malonyl-[acyl-carrier protein] <=> 3-Oxostearoyl-[acp] + Acyl-carrier protein + CO2 (R07762, EC 2.3.1.179). Catalysed by 3-oxoacyl-[acyl-carrier-protein] synthase II: fabF.
  3-Oxostearoyl-[acp] <=> (3R)-3-Hydroxyoctadecanoyl-[acyl-carrier protein]. 3-Oxostearoyl-[acp] + NADPH + H+ <=> (3R)-3-Hydroxyoctadecanoyl-[acyl-carrier protein] + NADP+ (R07763, EC 1.1.1.100). Catalysed by 3-oxoacyl-[acyl-carrier protein] reductase: fabG1, SAAV_1255.
  (3R)-3-Hydroxyoctadecanoyl-[acyl-carrier protein] <=> (2E)-Octadecenoyl-[acp]. (3R)-3-Hydroxyoctadecanoyl-[acyl-carrier protein] <=> (2E)-Octadecenoyl-[acp] + H2O (R07764, EC 2.3.1.-, 4.2.1.-). Catalysed by 3-hydroxyacyl-[acyl-carrier-protein] dehydratase: fabZ.
  (2E)-Octadecenoyl-[acp] <=> Octadecanoyl-[acyl-carrier protein]. (2E)-Octadecenoyl-[acp] + NADH + H+ <=> Octadecanoyl-[acyl-carrier protein] + NAD+ (R07765, EC 1.3.1.9). Catalysed by enoyl-[acyl-carrier protein] reductase I: fabI.
  Octanoic acid <=> [Lipoyl-carrier protein E2]-N6-octanoyl-L-lysine. ATP + Octanoic acid + Lipoyl-carrier protein E2 <=> [Lipoyl-carrier protein E2]-N6-octanoyl-L-lysine + AMP + Diphosphate (R12429, EC 6.3.1.20). Catalysed by lipoate---protein ligase: SAAV_0295, SAAV_0992.
  Retinol <=> Retinal. Retinol + NAD+ <=> Retinal + NADH + H+ (R02124, EC 1.1.1.1). Catalysed by alcohol dehydrogenase, propanol-preferring: adhP (SAAV_0569).
  CoA <=> Acyl-carrier protein. CoA + Apo-[acyl-carrier protein] <=> Adenosine 3',5'-bisphosphate + Acyl-carrier protein (R01625, EC 2.7.8.7). Catalysed by holo-[acyl-carrier protein] synthase: acpS (SAAV_2124).
  3-Oxopropanoate <=> beta-Alanine. beta-Alanine + 2-Oxoglutarate <=> 3-Oxopropanoate + L-Glutamate (R00908, EC 2.6.1.19). Catalysed by 4-aminobutyrate aminotransferase: SAAV_2670.
  Propanoyl-CoA <=> Propanoyl phosphate. Propanoyl-CoA + Orthophosphate <=> Propanoyl phosphate + CoA (R00921, EC 2.3.1.8). Catalysed by phosphate acetyltransferase: eutD.
  Propanoyl-CoA <=> 2-Methylacetoacetyl-CoA. Propanoyl-CoA + Acetyl-CoA <=> CoA + 2-Methylacetoacetyl-CoA (R00927, EC 2.3.1.16). Catalysed by acetyl-CoA acyltransferase: SAAV_0196.
  Propanoyl-CoA <=> Enzyme N6-(S-propyldihydrolipoyl)lysine. Propanoyl-CoA + Enzyme N6-(dihydrolipoyl)lysine <=> CoA + Enzyme N6-(S-propyldihydrolipoyl)lysine (R10998, EC 2.3.1.168). Catalysed by 2-oxoisovalerate dehydrogenase E2 component (dihydrolipoyl transacylase): SAAV_1508.
  L-Glutamate <=> L-Glutamine. L-Glutamine + H2O <=> L-Glutamate + Ammonia (R00256, EC 3.5.1.2, 6.3.5.5). Catalysed by carbamoyl-phosphate synthase large subunit: carB; carbamoyl-phosphate synthase small subunit: carA; phosphoribosylformylglycinamidine synthase subunit PurQ / glutaminase: purQ.
  2-Oxoglutaramate <=> 2-Oxoglutarate. 2-Oxoglutaramate + H2O <=> 2-Oxoglutarate + Ammonia (R00269, EC 3.5.1.3). Catalysed by omega-amidase: SAAV_2081.
  L-Glutamate <=> D-Glutamate (R00260, EC 5.1.1.3). Catalysed by glutamate racemase: murI (SAAV_1118).
  2-Oxoglutarate <=> L-Glutamate. 2 L-Glutamate + NADP+ <=> L-Glutamine + 2-Oxoglutarate + NADPH + H+ (R00114, EC 1.4.1.13). Catalysed by glutamate synthase (NADPH) large chain: gltB; glutamate synthase (NADPH) small chain: gltD.
  L-Glutamate <=> (S)-1-Pyrroline-5-carboxylate. (S)-1-Pyrroline-5-carboxylate + NAD+ + 2 H2O <=> L-Glutamate + NADH + H+ (R00707, EC 1.2.1.88). Catalysed by 1-pyrroline-5-carboxylate dehydrogenase: SAAV_2620.
  2-Oxoglutarate <=> L-Glutamate. L-Glutamate + NAD+ + H2O <=> 2-Oxoglutarate + Ammonia + NADH + H+ (R00243, EC 1.4.1.2). Catalysed by glutamate dehydrogenase: gluD (SAAV_0919).
  L-erythro-4-Hydroxyglutamate <=> L-1-Pyrroline-3-hydroxy-5-carboxylate. L-1-Pyrroline-3-hydroxy-5-carboxylate + NAD+ + 2 H2O <=> L-erythro-4-Hydroxyglutamate + NADH + H+ (R04444, EC 1.2.1.88). Catalysed by 1-pyrroline-5-carboxylate dehydrogenase: SAAV_2620.
  L-erythro-4-Hydroxyglutamate <=> L-1-Pyrroline-3-hydroxy-5-carboxylate. L-1-Pyrroline-3-hydroxy-5-carboxylate + NADP+ + 2 H2O <=> L-erythro-4-Hydroxyglutamate + NADPH + H+ (R04445, EC 1.2.1.88). Catalysed by 1-pyrroline-5-carboxylate dehydrogenase: SAAV_2620.
  L-erythro-4-Hydroxyglutamate <=> L-4-Hydroxyglutamate semialdehyde. L-erythro-4-Hydroxyglutamate + NADH + H+ <=> L-4-Hydroxyglutamate semialdehyde + NAD+ + H2O (R05051, EC 1.2.1.88). Catalysed by 1-pyrroline-5-carboxylate dehydrogenase: SAAV_2620.
  (4R)-4-Hydroxy-2-oxoglutarate <=> L-erythro-4-Hydroxyglutamate. D-Aspartate + (4R)-4-Hydroxy-2-oxoglutarate <=> Oxaloacetate + L-erythro-4-Hydroxyglutamate (R05053, EC 2.6.1.21). Catalysed by D-alanine transaminase: dat (SAAV_1760).
  Pyridoxine <=> Pyridoxine phosphate. ATP + Pyridoxine <=> ADP + Pyridoxine phosphate (R01909, EC 2.7.1.35). Catalysed by pyridoxine kinase: thiD1 (SAAV_0542).
  Glycine <=> L-2-Amino-3-oxobutanoic acid. Acetyl-CoA + Glycine <=> CoA + L-2-Amino-3-oxobutanoic acid (R00371, EC 2.3.1.29). Catalysed by glycine C-acetyltransferase: SAAV_0513.
  Glycine <=> L-Threonine. L-Threonine <=> Glycine + Acetaldehyde (R00751, EC 4.1.2.48). Catalysed by threonine aldolase: SAAV_1295.
  Ammonia <=> Carbamoyl phosphate. ATP + Ammonia + HCO3- <=> ADP + Carbamoyl phosphate + H2O (R00150, EC 2.7.2.2). Catalysed by carbamate kinase: arcC1 (SAAV_1138), arcC2 (SAAV_2701).
  Acetate <=> Acetyl adenylate. ATP + Acetate <=> Diphosphate + Acetyl adenylate (R00316, EC 6.2.1.1). Catalysed by acetyl-CoA synthetase: acs, SAAV_2675.
  Acetyl adenylate <=> Acetyl-CoA. Acetyl adenylate + CoA <=> AMP + Acetyl-CoA (R00236, EC 6.2.1.1). Catalysed by acetyl-CoA synthetase: acs, SAAV_2675.
  Acetaldehyde <=> Acetate. Acetaldehyde + NAD+ + H2O <=> Acetate + NADH + H+ (R00710, EC 1.2.1.3). Catalysed by aldehyde dehydrogenase (NAD+): aldA1, SAAV_2177.
  (S)-Lactate <=> Lactoyl-CoA. Lactoyl-CoA + Propanoate <=> (S)-Lactate + Propanoyl-CoA (R01449, EC 2.8.3.1). Catalysed by propionate CoA-transferase: SAAV_0200.
  (R)-Lactate <=> Methylglyoxal. (R)-Lactate <=> Methylglyoxal + H2O (R09796, EC 4.2.1.130). Catalysed by D-lactate dehydratase / protein deglycase: SAAV_0514.
  Pyruvate <=> Acetyl phosphate. Pyruvate + Orthophosphate + Oxygen <=> Acetyl phosphate + Hydrogen peroxide + CO2 (R00207, EC 1.2.3.3). Catalysed by pyruvate oxidase: SAAV_2605.
  Acetyl phosphate <=> Acetate. Acetyl phosphate + H2O <=> Acetate + Orthophosphate (R00317, EC 3.6.1.7). Catalysed by acylphosphatase: SAAV_1388.
  Pyruvate <=> Acetyl-CoA. Acetyl-CoA + Formate <=> CoA + Pyruvate (R00212, EC 2.3.1.54). Catalysed by formate C-acetyltransferase: pflB (SAAV_0191).
  Pyruvate <=> (S)-Lactate. (S)-Lactate + NAD+ <=> Pyruvate + NADH + H+ (R00703, EC 1.1.1.27). Catalysed by L-lactate dehydrogenase: ldh1 (SAAV_0206), ldh2 (SAAV_2668).
  Pyruvate <=> (R)-Lactate. (R)-Lactate + NAD+ <=> Pyruvate + NADH + H+ (R00704, EC 1.1.1.28). Catalysed by D-lactate dehydrogenase: SAAV_2589, SAAV_2625.
  Pyruvate <=> L-Cysteine. L-Cysteine + H2O <=> Hydrogen sulfide + Pyruvate + Ammonia (R00782, EC 4.4.1.1, 4.4.1.13). Catalysed by cysteine-S-conjugate beta-lyase: SAAV_0326; cystathionine gamma-lyase / homocysteine desulfhydrase: SAAV_0403.
  L-Cystine <=> Thiocysteine. L-Cystine + H2O <=> Pyruvate + Ammonia + Thiocysteine (R02408, EC 4.4.1.1, 4.4.1.13). Catalysed by cysteine-S-conjugate beta-lyase: SAAV_0326; cystathionine gamma-lyase / homocysteine desulfhydrase: SAAV_0403.
  Pyruvate <=> D-Alanine. D-Alanine + 2-Oxoglutarate <=> Pyruvate + D-Glutamate (R01148, EC 2.6.1.21). Catalysed by D-alanine transaminase: dat.
  D-Alanine <=> D-Alanyl-D-alanine. ATP + 2 D-Alanine <=> ADP + Orthophosphate + D-Alanyl-D-alanine (R01150, EC 6.3.2.4). Catalysed by D-alanine-D-alanine ligase: ddl (SAAV_2137).
  D-Alanine <=> O-D-Alanyl-poly(ribitol phosphate). ATP + D-Alanine + Poly(ribitol phosphate) <=> AMP + Diphosphate + O-D-Alanyl-poly(ribitol phosphate) (R02718, EC 6.1.1.13). Catalysed by D-alanine--poly(phosphoribitol) ligase subunit 1: dltA (SAAV_0893); D-alanine--poly(phosphoribitol) ligase subunit 2: dltC (SAAV_0895).
  Pyruvate <=> D-Alanine. D-Amino acid + Pyruvate <=> 2-Oxo acid + D-Alanine (R01344, EC 2.6.1.21). Catalysed by D-alanine transaminase: dat.
  L-Cysteine + [Enzyme]-cysteine <=> [Enzyme]-S-sulfanylcysteine. [Enzyme]-cysteine + L-Cysteine <=> [Enzyme]-S-sulfanylcysteine + L-Alanine (R07460, EC 2.8.1.7). Catalysed by cysteine desulfurase: SAAV_1615, SAAV_1726.
  Phosphoenolpyruvate <=> Pyruvate. Nucleoside triphosphate + Pyruvate <=> NDP + Phosphoenolpyruvate (R02320, EC 2.7.1.40). Catalysed by pyruvate kinase: pyk.
  Glyoxylate <=> Glycolate. Glycolate + NAD+ <=> Glyoxylate + NADH + H+ (R00717, EC 1.1.1.26). Catalysed by glyoxylate reductase: SAAV_0890.
  2-Oxoglutarate <=> Succinyl-CoA. 2-Oxoglutarate + CoA + NAD+ <=> Succinyl-CoA + CO2 + NADH + H+ (R08549, EC 1.2.1.105). Catalysed by 2-oxoglutarate dehydrogenase E1 component: sucA; dihydrolipoyl dehydrogenase: pdhD, lpdA; 2-oxoglutarate dehydrogenase E2 component (dihydrolipoamide succinyltransferase): sucB.
  D-Glutamate <=> D-Glutamine. D-Glutamine + H2O <=> D-Glutamate + Ammonia (R01579, EC 3.5.1.2). Catalysed by phosphoribosylformylglycinamidine synthase subunit PurQ / glutaminase: purQ.
  2-Hydroxy-6-oxoocta-2,4,7-trienoate <=> 3-Vinylcatechol. 3-Vinylcatechol + Oxygen <=> 2-Hydroxy-6-oxoocta-2,4,7-trienoate (R05404, EC 1.13.11.2). Catalysed by catechol 2,3-dioxygenase: SAAV_1166, SAAV_2587.
  (S)-Methylmalonate semialdehyde <=> Methylmalonate. (S)-Methylmalonate semialdehyde + NAD+ + H2O <=> Methylmalonate + NADH + H+ (R03869, EC 1.2.1.3). Catalysed by aldehyde dehydrogenase (NAD+): aldA1, SAAV_2177.
  2-Methylpropanoyl-CoA <=> [Dihydrolipoyllysine-residue (2-methylpropanoyl)transferase] S-(2-methylpropanoyl)dihydrolipoyllysine. 2-Methylpropanoyl-CoA + Enzyme N6-(dihydrolipoyl)lysine <=> CoA + [Dihydrolipoyllysine-residue (2-methylpropanoyl)transferase] S-(2-methylpropanoyl)dihydrolipoyllysine (R02662, EC 2.3.1.168). Catalysed by 2-oxoisovalerate dehydrogenase E2 component (dihydrolipoyl transacylase): SAAV_1508.
  D-Phenylalanine <=> Phenylpyruvate. D-Phenylalanine + 2-Oxoglutarate <=> Phenylpyruvate + D-Glutamate (R01582, EC 2.6.1.21). Catalysed by D-alanine transaminase: dat.

The pathway described above: Metabolic pathways - Staphylococcus aureus subsp. aureus ED98
KEGG pathway sad01100
